One subsystem of Path2Models BMID000000142788, a genome-scale metabolic model of Bordetella bronchiseptica 253: 5 reactions and 3 genes.
The model assigns no subsystems; reactions are grouped by the KEGG pathway of their KEGG reaction, so a group may be only a fragment of its pathway. Arrows are two-way because the pipeline did not curate directions.

1. biphenyl,NADH2:oxygen oxidoreductase (2,3-hydroxylating), EC 1.14.12.18
   H(+) + NADH(2-) + biphenyl + dioxygen <-> (1S,2R)-3-phenylcyclohexa-3,5-diene-1,2-diol + NAD(+)  (intracellular)
   Genes: BN112_1870 or BN112_3138

2. biphenyl,NADH:oxygen oxidoreductase (2,3-hydroxylating), EC 1.14.12.18
   H(+) + biphenyl + dioxygen + NADPH <-> (1S,2R)-3-phenylcyclohexa-3,5-diene-1,2-diol + NADP(+)  (intracellular)
   Genes: BN112_1870 or BN112_3138

3. R05262, EC 1.14.12.18
   H(+) + dioxygen + NADPH + 4-chlorobiphenyl <-> NADP(+) + (1S,2R)-3-(4-chlorophenyl)cyclohexa-3,5-diene-1,2-diol  (intracellular)
   Genes: BN112_1870 or BN112_3138

4. biphenyl,NADH:oxygen oxidoreductase (2,3-hydroxylating), EC 1.14.12.18
   H(+) + NADH(2-) + dioxygen + 4-chlorobiphenyl <-> (1S,2R)-3-(4-chlorophenyl)cyclohexa-3,5-diene-1,2-diol + NAD(+)  (intracellular)
   Genes: BN112_1870 or BN112_3138

5. R03966, EC 5.3.2.-, 5.3.2.6
   (3E)-2-oxohex-3-enedioate <-> (3E)-2-oxohex-3-enedioate  (intracellular)
   Genes: BN112_3162

Genes: BN112_3162, BN112_1870, BN112_3138

Subsystem: Dioxin degradation